A KEGG organism pathway
Organism: Spiroplasma culicicola (Prokaryotes > Bacteria > Mycoplasmatota > Spiroplasma)
The steps and any description are KEGG's general ones. This genome's genes are matched to them by orthology.

## Reactions
2-Oxoglutarate => Succinyl-CoA. 2-Oxoglutarate + CoA + NAD+ <=> Succinyl-CoA + CO2 + NADH + H+ (R08549, EC 1.2.1.105). Catalysed by dihydrolipoyl dehydrogenase: pdhD (SCULI_v1c09890).
2-Oxoadipate => Glutaryl-CoA. 2-Oxoadipate + CoA + NAD+ <=> Glutaryl-CoA + CO2 + NADH + H+ (R01933, EC 1.2.1.-). Catalysed by dihydrolipoyl dehydrogenase: pdhD.
Pyruvate => Acetyl-CoA. Pyruvate + CoA + NAD+ <=> Acetyl-CoA + CO2 + NADH + H+ (R00209, EC 1.2.1.104). Catalysed by pyruvate dehydrogenase E1 component subunit alpha: pdhA (SCULI_v1c09920); pyruvate dehydrogenase E1 component subunit beta: pdhB (SCULI_v1c09910); dihydrolipoyl dehydrogenase: pdhD; pyruvate dehydrogenase E2 component (dihydrolipoyllysine-residue acetyltransferase): pdhC (SCULI_v1c09900).
3-Methyl-2-oxobutanoic acid => 2-Methylpropanoyl-CoA. 3-Methyl-2-oxobutanoic acid + CoA + NAD+ <=> 2-Methylpropanoyl-CoA + CO2 + NADH + H+ (R01210, EC 1.2.1.25). Catalysed by dihydrolipoyl dehydrogenase: pdhD.
(S)-3-Methyl-2-oxopentanoic acid => (S)-2-Methylbutanoyl-CoA. (S)-3-Methyl-2-oxopentanoic acid + CoA + NAD+ <=> (S)-2-Methylbutanoyl-CoA + CO2 + NADH + H+ (R03171, EC 1.2.1.25). Catalysed by dihydrolipoyl dehydrogenase: pdhD.
4-Methyl-2-oxopentanoate => 3-Methylbutanoyl-CoA. 4-Methyl-2-oxopentanoate + CoA + NAD+ <=> 3-Methylbutanoyl-CoA + CO2 + NADH + H+ (R01651, EC 1.2.1.25). Catalysed by dihydrolipoyl dehydrogenase: pdhD.

This pathway is 2-Oxocarboxylic acid metabolism - Spiroplasma culicicola.
KEGG pathway scq01210
Class: Pathway map

2-Oxocarboxylic acids, also called 2-oxo acids and alpha-keto acids, are the most elementary set of metabolites that includes pyruvate (2-oxopropanoate), 2-oxobutanoate, oxaloacetate (2-oxosuccinate) and 2-oxoglutarate. This diagram illustrates the architecture of chain extension and modification reaction modules for 2-oxocarboxylic acids. The chain extension module RM001 is a tricarboxylic pathway where acetyl-CoA derived carbon is used to extend the chain length by one. The chain modification modules RM002 (including RM032) and RM033, together with a reductive amination step (RC00006 or RC00036), generate basic and branched-chain amino acids, respectively. The modification module RM030 is used in the biosynthesis of glucosinolates, a class of plant secondary metabolites, for conversion to oxime followed by addition of thio-glucose moiety. Furthermore, the chain extension from 2-oxoadipate to 2-oxosuberate is followed by coenzyme B biosynthesis in methonogenic archaea.

## Modules complete in this genome
Pyruvate oxidation, pyruvate => acetyl-CoA (M00307)
